A KEGG organism pathway
Organism: Halobacterium sp. BOL4-2 (Prokaryotes > Archaea > Methanobacteriota > Halobacterium)
Projected from a reference pathway through KEGG orthologs, so not all of it need apply to this organism.

Reaction sequence 1:
(1) Pyruvate + Thiamin diphosphate => 2-(alpha-Hydroxyethyl)thiamine diphosphate. Pyruvate + Thiamin diphosphate <=> 2-(alpha-Hydroxyethyl)thiamine diphosphate + CO2 (R00014, EC 1.2.4.1). Catalysed by pyruvate dehydrogenase E1 component subunit alpha: JRZ79_07500, pdhA (JRZ79_08670); pyruvate dehydrogenase E1 component subunit beta: JRZ79_08675.
(2) 2-(alpha-Hydroxyethyl)thiamine diphosphate + Enzyme N6-(lipoyl)lysine <=> [Dihydrolipoyllysine-residue acetyltransferase] S-acetyldihydrolipoyllysine + Thiamin diphosphate (R03270, EC 1.2.4.1). Catalysed by pyruvate dehydrogenase E1 component subunit alpha: JRZ79_07500, pdhA; pyruvate dehydrogenase E1 component subunit beta: JRZ79_08675.
(3) [Dihydrolipoyllysine-residue acetyltransferase] S-acetyldihydrolipoyllysine <=> Acetyl-CoA + Enzyme N6-(dihydrolipoyl)lysine. Acetyl-CoA + Enzyme N6-(dihydrolipoyl)lysine <=> CoA + [Dihydrolipoyllysine-residue acetyltransferase] S-acetyldihydrolipoyllysine (R02569, EC 2.3.1.12). Catalysed by pyruvate dehydrogenase E2 component (dihydrolipoyllysine-residue acetyltransferase): JRZ79_08680.
  Alternative to steps 1-3: Pyruvate => Acetyl-CoA. Pyruvate + CoA + NAD+ <=> Acetyl-CoA + CO2 + NADH + H+ (R00209, EC 1.2.1.104). Catalysed by pyruvate dehydrogenase E1 component subunit alpha: JRZ79_07500, pdhA; pyruvate dehydrogenase E1 component subunit beta: JRZ79_08675; dihydrolipoyl dehydrogenase: lpdA (JRZ79_08685); pyruvate dehydrogenase E2 component (dihydrolipoyllysine-residue acetyltransferase): JRZ79_08680. Alternatively: 2 Reduced ferredoxin + Acetyl-CoA + CO2 + 2 H+ <=> 2 Oxidized ferredoxin + Pyruvate + CoA (R01196, EC 1.2.7.1, 1.2.7.11). Catalysed by pyruvate ferredoxin oxidoreductase alpha subunit: JRZ79_04375; pyruvate ferredoxin oxidoreductase beta subunit: JRZ79_04370; 2-oxoglutarate/2-oxoacid ferredoxin oxidoreductase subunit alpha: JRZ79_01765; 2-oxoglutarate/2-oxoacid ferredoxin oxidoreductase subunit beta: JRZ79_01760.
(4) Enzyme N6-(dihydrolipoyl)lysine <=> Enzyme N6-(lipoyl)lysine. Enzyme N6-(dihydrolipoyl)lysine + NAD+ <=> Enzyme N6-(lipoyl)lysine + NADH + H+ (R07618, EC 1.8.1.4). Catalysed by dihydrolipoyl dehydrogenase: lpdA.

Reaction sequence 2:
(1) Phosphoenolpyruvate + CO2 => Oxaloacetate. Orthophosphate + Oxaloacetate <=> H2O + Phosphoenolpyruvate + CO2 (R00345, EC 4.1.1.31). Catalysed by phosphoenolpyruvate carboxylase: JRZ79_08840.
(2) Oxaloacetate <=> (S)-Malate. (S)-Malate + NAD+ <=> Oxaloacetate + NADH + H+ (R00342, EC 1.1.1.37). Catalysed by malate dehydrogenase: JRZ79_09290.

Further reactions:
  (S)-Malate <=> Pyruvate + CO2. (S)-Malate + NADP+ <=> Pyruvate + CO2 + NADPH + H+ (R00216, EC 1.1.1.40). Catalysed by malate dehydrogenase (oxaloacetate-decarboxylating)(NADP+): JRZ79_06315.
  Pyruvate <=> Phosphoenolpyruvate. ATP + Pyruvate + H2O <=> AMP + Phosphoenolpyruvate + Orthophosphate (R00199, EC 2.7.9.2). Catalysed by pyruvate, water dikinase: ppsA (JRZ79_01225).
  Phosphoenolpyruvate => Pyruvate. ATP + Pyruvate <=> ADP + Phosphoenolpyruvate (R00200, EC 2.7.1.40). Catalysed by pyruvate kinase: pyk (JRZ79_01205).
  Acetate <=> Acetyl-CoA. ATP + Acetate + CoA <=> ADP + Acetyl-CoA + Orthophosphate (R00229, EC 6.2.1.13). Catalysed by acetate---CoA ligase (ADP-forming): JRZ79_03610.
  Acetate <=> Acetyl adenylate. ATP + Acetate <=> Diphosphate + Acetyl adenylate (R00316, EC 6.2.1.1). Catalysed by acetyl-CoA synthetase: JRZ79_01810, acs (JRZ79_03820).
  Acetyl adenylate <=> Acetyl-CoA. Acetyl adenylate + CoA <=> AMP + Acetyl-CoA (R00236, EC 6.2.1.1). Catalysed by acetyl-CoA synthetase: JRZ79_01810, acs.
  Acetyl-CoA => Acetoacetyl-CoA. 2 Acetyl-CoA <=> CoA + Acetoacetyl-CoA (R00238, EC 2.3.1.9). Catalysed by acetyl-CoA C-acetyltransferase: JRZ79_02605, JRZ79_03565.
  Acetate <=> Acetyl-CoA. Succinyl-CoA + Acetate <=> Acetyl-CoA + Succinate (R10343, EC 2.8.3.18). Catalysed by succinyl-CoA:acetate CoA-transferase: JRZ79_08975.
  Acetyl-CoA => Malonyl-CoA. ATP + Acetyl-CoA + HCO3- <=> ADP + Orthophosphate + Malonyl-CoA (R00742, EC 6.4.1.2). Catalysed by acetyl-CoA/propionyl-CoA/long-chain acyl-CoA carboxylase, biotin carboxylase, biotin carboxyl carrier protein: JRZ79_05970.
  Acetyl-CoA <=> Acetate. Acetyl-CoA + Propanoate <=> Acetate + Propanoyl-CoA (R00928, EC 2.8.3.1). Catalysed by propionate CoA-transferase: JRZ79_12155.
  Phosphoenolpyruvate => Pyruvate. Nucleoside triphosphate + Pyruvate <=> NDP + Phosphoenolpyruvate (R02320, EC 2.7.1.40). Catalysed by pyruvate kinase: pyk.
  (S)-Malate <=> Fumarate. (S)-Malate <=> Fumarate + H2O (R01082, EC 4.2.1.2). Catalysed by fumarate hydratase, class II: JRZ79_05285.
  Acetaldehyde <=> Acetate. Acetaldehyde + NAD+ + H2O <=> Acetate + NADH + H+ (R00710, EC 1.2.1.3). Catalysed by aldehyde dehydrogenase (NAD+): JRZ79_02965, JRZ79_09895.
  (R)-S-Lactoylglutathione <=> Methylglyoxal. (R)-S-Lactoylglutathione <=> Glutathione + Methylglyoxal (R02530, EC 4.4.1.5). Catalysed by lactoylglutathione lyase: JRZ79_04275.

Compounds on the reference map, across all species:
Pyruvate; Acetyl-CoA; Acetate; Oxaloacetate; Succinate; Formate; Thiamin diphosphate; Phosphoenolpyruvate; Malonyl-CoA; Acetaldehyde; Fumarate; (S)-Malate; (S)-Lactate; Acetyl phosphate; (R)-Lactate; Acetoacetyl-CoA; (S)-Lactaldehyde; Ethanol; Methylglyoxal; (R)-Lactaldehyde; (R)-2-Hydroxybutane-1,2,4-tricarboxylate; (R)-2-Ethylmalate; alpha-Isopropylmalate; Acetylenedicarboxylate; (R)-S-Lactoylglutathione; 2-Hydroxyethylenedicarboxylate; 2-(alpha-Hydroxyethyl)thiamine diphosphate; Acetyl adenylate; 2-Propylmalate; Enzyme N6-(lipoyl)lysine; Enzyme N6-(dihydrolipoyl)lysine; [Dihydrolipoyllysine-residue acetyltransferase] S-acetyldihydrolipoyllysine

The pathway described above: Pyruvate metabolism - Halobacterium sp. BOL4-2
KEGG pathway habo00620
Class: Metabolism > Carbohydrate metabolism

Modules complete in this genome:
  CAM (Crassulacean acid metabolism), dark (M00168)
  Pyruvate oxidation, pyruvate => acetyl-CoA (M00307)

Related pathways:
  Glycolysis / Gluconeogenesis; Citrate cycle (TCA cycle); Fatty acid biosynthesis; Alanine, aspartate and glutamate metabolism; Glycine, serine and threonine metabolism; Valine, leucine and isoleucine biosynthesis; Lysine biosynthesis; Glyoxylate and dicarboxylate metabolism; Propanoate metabolism; Butanoate metabolism; Nicotinate and nicotinamide metabolism
